Cholesterol biosynthesis 1 (Bloch pathway) in Homo sapiens
Subsystem of blankName (saracardoso/Metabolic_Models), a genome-scale metabolic model of Homo sapiens. It holds 27 reactions and 21 genes.

1. MAR01440, EC 1.1.1.34
   2 H+ + HMG-CoA + 2 NADPH → (R)-mevalonate + CoA + 2 NADP+  (cytosol)
   Genes: HMGCR
   Evidence: PMID 10698924, 11108725, 12454262, 3745272, 3883347 Closed in the default model.

2. MAR01445, EC 2.7.1.36
   (R)-mevalonate + ATP → (R)-5-phosphomevalonate + ADP + H+  (cytosol)
   Genes: MVK
   Evidence: PMID 1377680, 14730012, 11108725, 11111075, 12121718, 14730012, 17180682, 7904598

3. MAR01448, EC 2.7.4.2
   (R)-5-diphosphomevalonate + ADP ⇌ (R)-5-phosphomevalonate + ATP  (cytosol)
   Genes: PMVK
   Evidence: PMID 16519518, 14729858, 10191291, 11108725, 12121718, 14729858, 17180682, 8663599

4. MAR01454, EC 5.3.3.2
   isopentenyl-pPP → dimethylallyl-PP  (cytosol)
   Genes: IDI1 or IDI2
   Evidence: PMID 8806705, 11108725, 12121718, 17180682, 8806705 Closed in the default model.

5. MAR01465, EC 2.5.1.21
   PPi + presqualene-PP ⇌ 2 farnesyl-PP  (cytosol)
   Genes: FDFT1
   Evidence: PMID 10896663, 11108725, 1527001, 17180682, 7864626, 8509416

6. MAR01467, EC 2.5.1.21
   H+ + NADPH + presqualene-PP → NADP+ + PPi + squalene  (cytosol)
   Genes: FDFT1
   Evidence: PMID 10896663, 10449533, 1527001, 7864626, 8509416

7. MAR01470, EC 1.14.13.132
   H+ + NADPH + O2 + squalene → H2O + NADP+ + squalene 2,3-oxide  (cytosol)
   Genes: SQLE
   Evidence: PMID 10666321, 10484604, 10666321, 11108725, 7946524, 8993542

8. MAR01473, EC 5.4.99.7
   squalene 2,3-oxide → lanosterol  (cytosol)
   Genes: LSS
   Evidence: PMID 8593458, 5918048, 10484604, 11108725, 7639730, 7946524, 8993542

9. MAR01477, EC 1.14.13.70
   H+ + lanosterol + NADPH + O2 → 4,4-dimethyl-14alpha-hydroxymethyl-5alpha-cholesta-8,24-dien-3beta-ol + H2O + NADP+  (cytosol)
   Genes: CYP51A1 Closed in the default model.

10. MAR01478, EC 1.14.13.70
   4,4-dimethyl-14alpha-hydroxymethyl-5alpha-cholesta-8,24-dien-3beta-ol + H+ + NADPH + O2 → 4,4-dimethyl-14alpha-formyl-5alpha-cholesta-8,24-dien-3beta-ol + 2 H2O + NADP+  (cytosol)
   Genes: CYP51A1 Closed in the default model.

11. MAR01479, EC 1.14.13.70
   4,4-dimethyl-14alpha-formyl-5alpha-cholesta-8,24-dien-3beta-ol + NADPH + O2 → 4,4-dimethyl-5alpha-cholesta-8,14,24-trien-3beta-ol + formate + H2O + NADP+  (cytosol)
   Genes: CYP51A1
   Evidence: PMID 11111101 Closed in the default model.

12. MAR01484, EC 1.3.1.70
   4,4-dimethyl-5alpha-cholesta-8,14,24-trien-3beta-ol + H+ + NADPH → 14-demethyllanosterol + NADP+  (cytosol)
   Genes: LBR or TM7SF2
   Evidence: PMID 16784888, 11969204, 7946524

13. MAR01490, EC 1.14.13.72
   14-demethyllanosterol + H+ + NADPH + O2 → 4alpha-hydroxymethyl-4beta-methyl-5alpha-cholesta-8,24-dien-3beta-ol + H2O + NADP+  (cytosol)
   Genes: MSMO1 or FAXDC2

14. MAR01493, EC 1.14.13.72
   4alpha-hydroxymethyl-4beta-methyl-5alpha-cholesta-8,24-dien-3beta-ol + H+ + NADPH + O2 → 4alpha-formyl-4beta-methyl-5alpha-cholesta-8,24-dien-3beta-ol + 2 H2O + NADP+  (cytosol)
   Genes: MSMO1 or FAXDC2

15. MAR01494, EC 1.14.13.72
   4alpha-formyl-4beta-methyl-5alpha-cholesta-8,24-dien-3beta-ol + H+ + NADPH + O2 → 4alpha-carboxy-4beta-methyl-5alpha-cholesta-8,24-dien-3beta-ol + H2O + NADP+  (cytosol)
   Genes: MSMO1 or FAXDC2

16. MAR01495, EC 1.1.1.170
   4alpha-carboxy-4beta-methyl-5alpha-cholesta-8,24-dien-3beta-ol + NADP+ → 3-keto-4-methylzymosterol + CO2 + H+ + NADPH  (cytosol)
   Genes: NSDHL or MAGEA2B or MAGEA2
   Evidence: PMID 10369263, 11969204, 12837764, 14506130, 7946524 Closed in the default model.

17. MAR01500, EC 1.1.1.270
   3-keto-4-methylzymosterol + 3 H+ + NADP+ ⇌ 4alpha-methylzymosterol + NADPH  (cytosol)
   Genes: HSD17B7
   Evidence: PMID 11969204, 10544267, 12732193, 12829805

18. MAR01502, EC 1.14.13.72
   4alpha-methylzymosterol + H+ + NADPH + O2 → 4alpha-hydroxymethyl-5alpha-cholesta-8,24-dien-3beta-ol + H2O + NADP+  (cytosol)
   Genes: MSMO1 or FAXDC2

19. MAR01503, EC 1.14.13.72
   4alpha-hydroxymethyl-5alpha-cholesta-8,24-dien-3beta-ol + H+ + NADPH + O2 → 4alpha-formyl-5alpha-cholesta-8,24-dien-3beta-ol + 2 H2O + NADP+  (cytosol)
   Genes: MSMO1 or FAXDC2

20. MAR01504, EC 1.14.13.72
   4alpha-formyl-5alpha-cholesta-8,24-dien-3beta-ol + H+ + NADPH + O2 → 4alpha-carboxy-5alpha-cholesta-8,24-dien-3beta-ol + H2O + NADP+  (cytosol)
   Genes: MSMO1 or FAXDC2

21. MAR01505, EC 1.1.1.170
   4alpha-carboxy-5alpha-cholesta-8,24-dien-3beta-ol + NADP+ → 5alpha-cholesta-8,24-dien-3-one + CO2 + H+ + NADPH  (cytosol)
   Genes: NSDHL
   Evidence: PMID 14506130

22. MAR01509, EC 1.1.1.270
   5alpha-cholesta-8,24-dien-3-one + H+ + NADPH → NADP+ + zymosterol  (cytosol)
   Genes: HSD17B7
   Evidence: PMID 11969204

23. MAR01512, EC 5.3.3.5
   zymosterol → 5alpha-cholesta-7,24-dien-3beta-ol  (cytosol)
   Genes: EBP
   Evidence: PMID 10391218, 10391219, 12133002, 2422166, 7946524

24. MAR01516, EC 1.14.21.6
   5alpha-cholesta-7,24-dien-3beta-ol + H+ + NADPH + O2 → 7-dehydrodesmosterol + 2 H2O + NADP+  (cytosol)
   Genes: SC5D
   Evidence: PMID 12189593, 12812989, 11969204

25. MAR01519, EC 1.3.1.21
   7-dehydrodesmosterol + H+ + NADPH → desmosterol + NADP+  (cytosol)
   Genes: DHCR7
   Evidence: PMID 9465114, 15670717, 9465114, 11111101

26. MAR01526, EC 1.3.1.72
   desmosterol + H+ + NADPH → cholesterol + NADP+  (cytosol)
   Genes: DHCR24
   Evidence: PMID 11519011, 15670717, 7946524, 9465114 Closed in the default model.

27. MAR01496, EC 1.1.1.170
   4alpha-carboxy-4beta-methyl-5alpha-cholesta-8,24-dien-3beta-ol + NAD+ → 3-keto-4-methylzymosterol + CO2 + H+ + NADH  (cytosol)
   Genes: NSDHL
   Evidence: PMID 14506130, 10369263, 11969204, 12837764, 14506130, 7946524